Cup4G11_base (Unsaif/metabolic_modelling_advancements): Fructose and mannose metabolism
Organism: an organism or community that the file does not name
3 reactions and 2 genes.
The model file names no subsystems; reactions are grouped by the subsystem or pathway that their identifiers have in BiGG, VMH, KEGG or MetaCyc, so a group may be only a fragment of its pathway.

1. D Fructose 1 phosphate D glyceraldehyde 3 phosphate lyase, EC 4.1.2.13
   D-Fructose 1-phosphate <-> Dihydroxyacetone phosphate + D-Glyceraldehyde  (cytosol)
   Genes: WP_043343944.1

2. Mannose 1 phosphate guanylyltransferase, EC 2.7.7.13
   GTP + H+ + D-Mannose 1-phosphate -> GDP-D-mannose + Diphosphate  (cytosol)
   Genes: WP_043343740.1

3. D sorbitol dehydrogenase  D fructose producing, EC 1.1.1.15
   NAD+ + D-Sorbitol -> D-Fructose + H+ + NADH  (cytosol)

Genes: WP_043343944.1, WP_043343740.1